One subsystem of SRR9205533.asm1 (Gibbons-Lab/2021_microbiome_course_data), a genome-scale metabolic model of an organism or community that the file does not name: 94 reactions and 12 genes.
The model file names no subsystems; reactions are grouped by the subsystem or pathway that their identifiers have in BiGG, VMH, KEGG or MetaCyc, so a group may be only a fragment of its pathway.

1. 2 acyl acyl carrier protein glycerophospho glycerol acyltransferase  n C160
   2-Acyl-sn-glycero-3-phosphoglycerol (n-C16:1) + Cis-hexadec-9-enoyl-[acyl-carrier protein] (n-C16:1) → Acyl carrier protein + Phosphatidylglycerol (dihexadec-9-enoyl, n-C16:1)  (cytosol)
   Genes: k141_54_310

2. 2 acyl acyl carrier protein glycerophospho glycerol acyltransferase  n C160
   2-Acyl-sn-glycero-3-phosphoethanolamine (n-C16:1) + Cis-hexadec-9-enoyl-[acyl-carrier protein] (n-C16:1) → Acyl carrier protein + Phosphatidylethanolamine (dihexadec-9enoyl, n-C16:1)  (cytosol)
   Genes: k141_54_310

3. 2-acyl-glycerophospho-ethanolamine acyltransferase (n-C12:0)
   2-Acyl-sn-glycero-3-phosphoethanolamine (n-C12:0) + ATP + Dodecanoate (n-C12:0) → AMP + Phosphatidylethanolamine (didodecanoyl, n-C12:0) + Diphosphate  (cytosol)
   Genes: k141_49_32
   MetaNetX MNXR94757

4. 2-acyl-glycerophospho-ethanolamine acyltransferase (n-C14:0)
   2-Acyl-sn-glycero-3-phosphoethanolamine (n-C14:0) + ATP + Tetradecanoate (n-C14:0) → AMP + Phosphatidylethanolamine (ditetradecanoyl, n-C14:0) + Diphosphate  (cytosol)
   Genes: k141_49_32
   MetaNetX MNXR94758

5. 2-acyl-glycerophospho-ethanolamine acyltransferase (n-C14:1)
   2-Acyl-sn-glycero-3-phosphoethanolamine (n-C14:1) + ATP + Tetradecenoate (n-C14:1) → AMP + Phosphatidylethanolamine (ditetradec-7-enoyl, n-C14:1) + Diphosphate  (cytosol)
   Genes: k141_49_32
   MetaNetX MNXR94759

6. 2-acyl-glycerophospho-ethanolamine acyltransferase (n-C16:0), EC 2.3.1.40
   2-Acyl-sn-glycero-3-phosphoethanolamine (n-C16:0) + ATP + Hexadecanoate (n-C16:0) → AMP + Phosphatidylethanolamine (dihexadecanoyl, n-C16:0) + Diphosphate  (cytosol)
   Genes: k141_49_32
   MetaNetX MNXR94760

7. 2-acyl-glycerophospho-ethanolamine acyltransferase (n-C16:1)
   2-Acyl-sn-glycero-3-phosphoethanolamine (n-C16:1) + ATP + Hexadecenoate (n-C16:1) → AMP + Phosphatidylethanolamine (dihexadec-9enoyl, n-C16:1) + Diphosphate  (cytosol)
   Genes: k141_49_32
   MetaNetX MNXR94761

8. 2-acyl-glycerophospho-ethanolamine acyltransferase (n-C18:0), EC 2.3.1.40
   2-Acyl-sn-glycero-3-phosphoethanolamine (n-C18:0) + ATP + Octadecanoate (n-C18:0) → AMP + Phosphatidylethanolamine (dioctadecanoyl, n-C18:0) + Diphosphate  (cytosol)
   Genes: k141_49_32
   MetaNetX MNXR94762

9. 2-acyl-glycerophospho-ethanolamine acyltransferase (n-C18:1)
   2-Acyl-sn-glycero-3-phosphoethanolamine (n-C18:1) + ATP + Octadecenoate (n-C18:1) → AMP + Phosphatidylethanolamine (dioctadec-11-enoyl, n-C18:1) + Diphosphate  (cytosol)
   Genes: k141_49_32
   MetaNetX MNXR94763

10. 2-acyl-glycerophospho-glycerol acyltransferase (n-C12:0)
   2-Acyl-sn-glycero-3-phosphoglycerol (n-C12:0) + ATP + Dodecanoate (n-C12:0) → AMP + Phosphatidylglycerol (didodecanoyl, n-C12:0) + Diphosphate  (cytosol)
   Genes: k141_49_32
   MetaNetX MNXR94771

11. 2-acyl-glycerophospho-glycerol acyltransferase (n-C14:1)
   2-Acyl-sn-glycero-3-phosphoglycerol (n-C14:1) + ATP + Tetradecenoate (n-C14:1) → AMP + Phosphatidylglycerol (ditetradec-7-enoyl, n-C14:1) + Diphosphate  (cytosol)
   Genes: k141_49_32
   MetaNetX MNXR94773

12. 2-acyl-glycerophospho-glycerol acyltransferase (n-C16:0)
   2-Acyl-sn-glycero-3-phosphoglycerol (n-C16:0) + ATP + Hexadecanoate (n-C16:0) → AMP + Phosphatidylglycerol (dihexadecanoyl, n-C16:0) + Diphosphate  (cytosol)
   Genes: k141_49_32
   MetaNetX MNXR94774

13. Cardiolipin synthase (n-C16:0)
   2 Phosphatidylglycerol (dihexadecanoyl, n-C16:0) ⇌ Cardiolipin (tetrahexadecanoyl, n-C16:0) + Glycerol  (cytosol)
   Genes: k141_54_164
   MetaNetX MNXR96784

14. CLS
   CDP-1,2-dihexadecanoylglycerol + Phosphatidylglycerol (dihexadecanoyl, n-C16:0) ⇌ Cardiolipin (tetrahexadecanoyl, n-C16:0) + CMP + H+  (cytosol)

15. 2-acyl-glycerophospho-glycerol acyltransferase (n-C16:1)
   2-Acyl-sn-glycero-3-phosphoglycerol (n-C16:1) + ATP + Hexadecenoate (n-C16:1) → AMP + Phosphatidylglycerol (dihexadec-9-enoyl, n-C16:1) + Diphosphate  (cytosol)
   Genes: k141_49_32
   MetaNetX MNXR94775

16. 2-acyl-glycerophospho-glycerol acyltransferase (n-C18:0)
   2-Acyl-sn-glycero-3-phosphoglycerol (n-C18:0) + ATP + Octadecanoate (n-C18:0) → AMP + Phosphatidylglycerol (dioctadecanoyl, n-C18:0) + Diphosphate  (cytosol)
   Genes: k141_49_32
   MetaNetX MNXR94776

17. 2-acyl-glycerophospho-glycerol acyltransferase (n-C18:1)
   2-Acyl-sn-glycero-3-phosphoglycerol (n-C18:1) + ATP + Octadecenoate (n-C18:1) → AMP + Phosphatidylglycerol (dioctadec-11-enoyl, n-C18:1) + Diphosphate  (cytosol)
   Genes: k141_49_32
   MetaNetX MNXR94777

18. Acyl-(acyl carrier protein):phosphate acyltransferase (C12:0)
   Dodecanoyl-ACP (n-C12:0ACP) + H+ + Phosphate → Acyl carrier protein + Dodecanoly-phosphate (n-C12:0)  (cytosol)
   Genes: k141_55_417 or (k141_25_21 and k141_55_417)
   MetaNetX MNXR95395

19. Acyl-phosphate:glycerol-3-phosphate acyltransferase (C12:0)
   Dodecanoly-phosphate (n-C12:0) + Glycerol 3-phosphate → 1-dodecanoyl-sn-glycerol 3-phosphate + H+ + Phosphate  (cytosol)
   Genes: k141_29_27
   MetaNetX MNXR95869

20. 1-tetradecanoyl-sn-glycerol 3-phosphate O-acyltransferase (n-C12:0), EC 2.3.1.51
   1-dodecanoyl-sn-glycerol 3-phosphate + Dodecanoyl-ACP (n-C12:0ACP) → Acyl carrier protein + 1,2-didodecanoyl-sn-glycerol 3-phosphate  (cytosol)
   Genes: k141_40_177
   MetaNetX MNXR95558

21. CDP-diacylglycerol synthetase (n-C12:0), EC 2.7.7.41
   CTP + H+ + 1,2-didodecanoyl-sn-glycerol 3-phosphate → CDP-1,2-didodecanoylglycerol + Diphosphate  (cytosol)
   Genes: k141_38_79
   MetaNetX MNXR97154

22. Phosphatidylglycerol synthase (n-C12:0), EC 2.7.8.5
   CDP-1,2-didodecanoylglycerol + Glycerol 3-phosphate → CMP + H+ + Phosphatidylglycerophosphate (didodecanoyl, n-C12:0)  (cytosol)
   MetaNetX MNXR102589

23. Acyl-(acyl carrier protein):phosphate acyltransferase (C14:1)
   H+ + Phosphate + Cis-tetradec-7-enoyl-[acyl-carrier protein] (n-C14:1) → Acyl carrier protein + Tetradecanoyl-phosphate (n-C14:1)  (cytosol)
   Genes: k141_55_417 or (k141_25_21 and k141_55_417)
   MetaNetX MNXR95397

24. Acyl-phosphate:glycerol-3-phosphate acyltransferase (C14:1)
   Glycerol 3-phosphate + Tetradecanoyl-phosphate (n-C14:1) → 1-tetradec-7-enoyl-sn-glycerol 3-phosphate + H+ + Phosphate  (cytosol)
   Genes: k141_29_27
   MetaNetX MNXR95871

25. 1-tetradec-7-enoyl-sn-glycerol 3-phosphate O-acyltransferase (n-C14:1), EC 2.3.1.51
   1-tetradec-7-enoyl-sn-glycerol 3-phosphate + Cis-tetradec-7-enoyl-[acyl-carrier protein] (n-C14:1) → Acyl carrier protein + 1,2-ditetradec-7-enoyl-sn-glycerol 3-phosphate  (cytosol)
   Genes: k141_40_177
   MetaNetX MNXR95560

26. CDP-diacylglycerol synthetase (n-C14:1), EC 2.7.7.41
   CTP + H+ + 1,2-ditetradec-7-enoyl-sn-glycerol 3-phosphate → CDP-1,2-ditetradec-7-enoylglycerol + Diphosphate  (cytosol)
   Genes: k141_38_79
   MetaNetX MNXR97156

27. Phosphatidylglycerol synthase (n-C14:1)
   CDP-1,2-ditetradec-7-enoylglycerol + Glycerol 3-phosphate → CMP + H+ + Phosphatidylglycerophosphate (ditetradec-7-enoyl, n-C14:1)  (cytosol)
   MetaNetX MNXR102591

28. Acyl-(acyl carrier protein):phosphate acyltransferase (C16:1)
   H+ + Cis-hexadec-9-enoyl-[acyl-carrier protein] (n-C16:1) + Phosphate → Acyl carrier protein + Hexadecanoyl-phosphate (n-C16:1)  (cytosol)
   Genes: k141_55_417 or (k141_25_21 and k141_55_417)
   MetaNetX MNXR95399

29. Acyl-phosphate:glycerol-3-phosphate acyltransferase (C16:1)
   Glycerol 3-phosphate + Hexadecanoyl-phosphate (n-C16:1) → 1-hexadec-9-enoyl-sn-glycerol 3-phosphate + H+ + Phosphate  (cytosol)
   Genes: k141_29_27
   MetaNetX MNXR95873

30. 1-hexadec-7-enoyl-sn-glycerol 3-phosphate O-acyltransferase (n-C16:1), EC 2.3.1.51
   1-hexadec-9-enoyl-sn-glycerol 3-phosphate + Cis-hexadec-9-enoyl-[acyl-carrier protein] (n-C16:1) → Acyl carrier protein + 1,2-dihexadec-9-enoyl-sn-glycerol 3-phosphate  (cytosol)
   Genes: k141_40_177
   MetaNetX MNXR95564

31. CDP-diacylglycerol synthetase (n-C16:1), EC 2.7.7.41
   CTP + H+ + 1,2-dihexadec-9-enoyl-sn-glycerol 3-phosphate → CDP-1,2-dihexadec-9-enoylglycerol + Diphosphate  (cytosol)
   Genes: k141_38_79
   MetaNetX MNXR97159

32. Phosphatidylglycerol synthase (n-C16:1), EC 2.7.8.5
   CDP-1,2-dihexadec-9-enoylglycerol + Glycerol 3-phosphate → CMP + H+ + Phosphatidylglycerophosphate (dihexadec-9-enoyl, n-C16:1)  (cytosol)
   MetaNetX MNXR102594

33. Diacylglycerol kinase (n-C14:0)
   1,2-Diacyl-sn-glycerol (ditetradecanoyl, n-C14:0) + ATP → ADP + H+ + 1,2-ditetradecanoyl-sn-glycerol 3-phosphate  (cytosol)
   MetaNetX MNXR97092

34. CDP-diacylglycerol synthetase (n-C14:0), EC 2.7.7.41
   CTP + H+ + 1,2-ditetradecanoyl-sn-glycerol 3-phosphate → CDP-1,2-ditetradecanoylglycerol + Diphosphate  (cytosol)
   Genes: k141_38_79
   MetaNetX MNXR97155

35. Phosphatidylglycerol synthase (n-C14:0)
   CDP-1,2-ditetradecanoylglycerol + Glycerol 3-phosphate → CMP + H+ + Phosphatidylglycerophosphate (ditetradecanoyl, n-C14:0)  (cytosol)
   MetaNetX MNXR102590

36. Phosphatidylglycerol phosphate phosphatase (n-C14:0)
   H2O + Phosphatidylglycerophosphate (ditetradecanoyl, n-C14:0) → Phosphatidylglycerol (ditetradecanoyl, n-C14:0) + Phosphate  (cytosol)
   MetaNetX MNXR102561

37. Diacylglycerol kinase (n-C16:0), EC 2.7.1.107
   1,2-Diacyl-sn-glycerol (dihexadecanoyl, n-C16:0) + ATP → ADP + H+ + 1,2-dihexadecanoyl-sn-glycerol 3-phosphate  (cytosol)
   Genes: k141_29_12
   MetaNetX MNXR97094

38. CDP-diacylglycerol synthetase (n-C16:0), EC 2.7.7.41
   CTP + H+ + 1,2-dihexadecanoyl-sn-glycerol 3-phosphate → CDP-1,2-dihexadecanoylglycerol + Diphosphate  (cytosol)
   Genes: k141_38_79
   MetaNetX MNXR97157

39. Phosphatidylglycerol synthase (n-C16:0), EC 2.7.8.5
   CDP-1,2-dihexadecanoylglycerol + Glycerol 3-phosphate → CMP + H+ + Phosphatidylglycerophosphate (dihexadecanoyl, n-C16:0)  (cytosol)
   MetaNetX MNXR102592

40. Diacylglycerol kinase (n-C18:0)
   1,2-Diacyl-sn-glycerol (dioctadecanoyl, n-C18:0) + ATP → ADP + H+ + 1,2-dioctadecanoyl-sn-glycerol 3-phosphate  (cytosol)
   MetaNetX MNXR97098

41. CDP-diacylglycerol synthetase (n-C18:0), EC 2.7.7.41
   CTP + H+ + 1,2-dioctadecanoyl-sn-glycerol 3-phosphate → CDP-1,2-dioctadecanoylglycerol + Diphosphate  (cytosol)
   Genes: k141_38_79
   MetaNetX MNXR97160

42. Phosphatidylglycerol synthase (n-C18:0), EC 2.7.8.5
   CDP-1,2-dioctadecanoylglycerol + Glycerol 3-phosphate → CMP + H+ + Phosphatidylglycerophosphate (dioctadecanoyl, n-C18:0)  (cytosol)
   MetaNetX MNXR102595

43. Diacylglycerol kinase (n-C18:1)
   1,2-Diacyl-sn-glycerol (dioctadec-11-enoyl, n-C18:1) + ATP → ADP + H+ + 1,2-dioctadec-11-enoyl-sn-glycerol 3-phosphate  (cytosol)
   MetaNetX MNXR97100

44. CDP-diacylglycerol synthetase (n-C18:1), EC 2.7.7.41
   CTP + H+ + 1,2-dioctadec-11-enoyl-sn-glycerol 3-phosphate → CDP-1,2-dioctadec-11-enoylglycerol + Diphosphate  (cytosol)
   Genes: k141_38_79
   MetaNetX MNXR97161

45. Phosphatidylglycerol synthase (n-C18:1), EC 2.7.8.5
   CDP-1,2-dioctadec-11-enoylglycerol + Glycerol 3-phosphate → CMP + H+ + Phosphatidylglycerophosphate (dioctadec-11-enoyl, n-C18:1)  (cytosol)
   MetaNetX MNXR102596

46. Phosphatidylglycerol phosphate phosphatase (periplasm, n-C14:0), EC 3.1.3.27
   H2O + Phosphatidylglycerophosphate (didodecanoyl, n-C12:0) → Phosphatidylglycerol (didodecanoyl, n-C12:0) + Phosphate  (periplasm)
   MetaNetX MNXR102560

47. Cardiolipin synthase (periplasmic, n-C12:0)
   2 Phosphatidylglycerol (didodecanoyl, n-C12:0) ⇌ Cardiolipin (tetradodecanoyl, n-C12:0) + Glycerol  (periplasm)
   Genes: k141_54_164 or k141_55_316
   MetaNetX MNXR96781

48. Cardiolipin hydrolase (periplasm, n-C12:0)
   Cardiolipin (tetradodecanoyl, n-C12:0) + H2O → H+ + 1,2-didodecanoyl-sn-glycerol 3-phosphate + Phosphatidylglycerol (didodecanoyl, n-C12:0)  (periplasm)
   MetaNetX MNXR96774

49. Phospholipase A2 (phosphatidate, n-C12:0) (periplasm), EC 3.1.1.4
   H2O + 1,2-didodecanoyl-sn-glycerol 3-phosphate → 1-dodecanoyl-sn-glycerol 3-phosphate + Dodecanoate (n-C12:0) + H+  (periplasm)
   MetaNetX MNXR102989

50. Lysophospholipase L1 (2-acylglycerophosphotidate, n-C12:0) (periplasm), EC 3.1.1.5
   1-dodecanoyl-sn-glycerol 3-phosphate + H2O → Dodecanoate (n-C12:0) + Glycerol 3-phosphate + H+  (periplasm)
   MetaNetX MNXR101141

51. Phospholipase A1 (phosphatidylglycerol, n-C12:0) (periplasm)
   H2O + Phosphatidylglycerol (didodecanoyl, n-C12:0) → 2-Acyl-sn-glycero-3-phosphoglycerol (n-C12:0) + Dodecanoate (n-C12:0) + H+  (periplasm)
   MetaNetX MNXR102981

52. Cardiolipin synthase (periplasmic, n-C14:0)
   2 Phosphatidylglycerol (ditetradecanoyl, n-C14:0) ⇌ Cardiolipin (tetratetradecanoyl, n-C14:0) + Glycerol  (periplasm)
   Genes: k141_54_164 or k141_55_316
   MetaNetX MNXR96782

53. Cardiolipin hydrolase (periplasm, n-C14:0)
   Cardiolipin (tetratetradecanoyl, n-C14:0) + H2O → H+ + 1,2-ditetradecanoyl-sn-glycerol 3-phosphate + Phosphatidylglycerol (ditetradecanoyl, n-C14:0)  (periplasm)
   MetaNetX MNXR96775

54. Phosphatidate phosphatase (periplasmic, n-C14:0)
   H2O + 1,2-ditetradecanoyl-sn-glycerol 3-phosphate → 1,2-Diacyl-sn-glycerol (ditetradecanoyl, n-C14:0) + Phosphate  (periplasm)
   MetaNetX MNXR102348

55. Cardiolipin synthase (periplasmic, n-C14:1)
   2 Phosphatidylglycerol (ditetradec-7-enoyl, n-C14:1) ⇌ Cardiolipin (tetratetradec-7-enoyl, n-C14:1) + Glycerol  (periplasm)
   Genes: k141_54_164 or k141_55_316
   MetaNetX MNXR96783

56. Cardiolipin hydrolase (periplasm, n-C14:1)
   Cardiolipin (tetratetradec-7-enoyl, n-C14:1) + H2O → H+ + 1,2-ditetradec-7-enoyl-sn-glycerol 3-phosphate + Phosphatidylglycerol (ditetradec-7-enoyl, n-C14:1)  (periplasm)
   MetaNetX MNXR96776

57. Phospholipase A2 (phosphatidate, n-C14:1) (periplasm), EC 3.1.1.4
   H2O + 1,2-ditetradec-7-enoyl-sn-glycerol 3-phosphate → 1-tetradec-7-enoyl-sn-glycerol 3-phosphate + H+ + Tetradecenoate (n-C14:1)  (periplasm)
   MetaNetX MNXR102991

58. Lysophospholipase L1 (2-acylglycerophosphotidate, n-C14:1) (periplasm), EC 3.1.1.5
   1-tetradec-7-enoyl-sn-glycerol 3-phosphate + H2O → Glycerol 3-phosphate + H+ + Tetradecenoate (n-C14:1)  (periplasm)
   MetaNetX MNXR101143

59. Phospholipase A1 (phosphatidylglycerol, n-C14:1) (periplasm)
   H2O + Phosphatidylglycerol (ditetradec-7-enoyl, n-C14:1) → 2-Acyl-sn-glycero-3-phosphoglycerol (n-C14:1) + H+ + Tetradecenoate (n-C14:1)  (periplasm)
   MetaNetX MNXR102983

60. Cardiolipin synthase (periplasmic, n-C16:0)
   2 Phosphatidylglycerol (dihexadecanoyl, n-C16:0) ⇌ Cardiolipin (tetrahexadecanoyl, n-C16:0) + Glycerol  (periplasm)
   Genes: k141_54_164 or k141_55_316
   MetaNetX MNXR96784

61. Cardiolipin hydrolase (periplasm, n-C16:0)
   Cardiolipin (tetrahexadecanoyl, n-C16:0) + H2O → H+ + 1,2-dihexadecanoyl-sn-glycerol 3-phosphate + Phosphatidylglycerol (dihexadecanoyl, n-C16:0)  (periplasm)
   MetaNetX MNXR96777

62. Phosphatidate phosphatase (periplasmic, n-C16:0), EC 3.1.3.4
   H2O + 1,2-dihexadecanoyl-sn-glycerol 3-phosphate → 1,2-Diacyl-sn-glycerol (dihexadecanoyl, n-C16:0) + Phosphate  (periplasm)
   MetaNetX MNXR102350

63. Phospholipase A1 (phosphatidylglycerol, n-C16:0) (periplasm)
   H2O + Phosphatidylglycerol (dihexadecanoyl, n-C16:0) → 2-Acyl-sn-glycero-3-phosphoglycerol (n-C16:0) + H+ + Hexadecanoate (n-C16:0)  (periplasm)
   MetaNetX MNXR102984

64. Cardiolipin synthase (periplasmic, n-C16:1)
   2 Phosphatidylglycerol (dihexadec-9-enoyl, n-C16:1) ⇌ Cardiolipin (tetrahexadec-9-enoyl, n-C16:1) + Glycerol  (periplasm)
   Genes: k141_54_164 or k141_55_316
   MetaNetX MNXR96786

65. Cardiolipin hydrolase (periplasm, n-C16:1)
   Cardiolipin (tetrahexadec-9-enoyl, n-C16:1) + H2O → H+ + 1,2-dihexadec-9-enoyl-sn-glycerol 3-phosphate + Phosphatidylglycerol (dihexadec-9-enoyl, n-C16:1)  (periplasm)
   MetaNetX MNXR96778

66. Phospholipase A2 (phosphatidate, n-C16:1) (periplasm)
   H2O + 1,2-dihexadec-9-enoyl-sn-glycerol 3-phosphate → 1-hexadec-9-enoyl-sn-glycerol 3-phosphate + H+ + Hexadecenoate (n-C16:1)  (periplasm)
   MetaNetX MNXR102993

67. Lysophospholipase L1 (2-acylglycerophosphotidate, n-C16:1) (periplasm)
   1-hexadec-9-enoyl-sn-glycerol 3-phosphate + H2O → Glycerol 3-phosphate + H+ + Hexadecenoate (n-C16:1)  (periplasm)
   MetaNetX MNXR101145

68. Phospholipase A1 (phosphatidylglycerol, n-C16:1) (periplasm)
   H2O + Phosphatidylglycerol (dihexadec-9-enoyl, n-C16:1) → 2-Acyl-sn-glycero-3-phosphoglycerol (n-C16:1) + H+ + Hexadecenoate (n-C16:1)  (periplasm)
   MetaNetX MNXR102985

69. Cardiolipin synthase (periplasmic, n-C18:0)
   2 Phosphatidylglycerol (dioctadecanoyl, n-C18:0) ⇌ Cardiolipin (tetraoctadecanoyl, n-C18:0) + Glycerol  (periplasm)
   Genes: k141_54_164 or k141_55_316
   MetaNetX MNXR96787

70. Cardiolipin hydrolase (periplasm, n-C18:0)
   Cardiolipin (tetraoctadecanoyl, n-C18:0) + H2O → H+ + 1,2-dioctadecanoyl-sn-glycerol 3-phosphate + Phosphatidylglycerol (dioctadecanoyl, n-C18:0)  (periplasm)
   MetaNetX MNXR96779

71. Phosphatidate phosphatase (periplasmic, n-C18:0)
   H2O + 1,2-dioctadecanoyl-sn-glycerol 3-phosphate → 1,2-Diacyl-sn-glycerol (dioctadecanoyl, n-C18:0) + Phosphate  (periplasm)
   MetaNetX MNXR102354

72. Phospholipase A1 (phosphatidylglycerol, n-C18:0) (periplasm)
   H2O + Phosphatidylglycerol (dioctadecanoyl, n-C18:0) → 2-Acyl-sn-glycero-3-phosphoglycerol (n-C18:0) + H+ + Octadecanoate (n-C18:0)  (periplasm)
   MetaNetX MNXR102986

73. Cardiolipin synthase (periplasmic, n-C18:1)
   2 Phosphatidylglycerol (dioctadec-11-enoyl, n-C18:1) ⇌ Cardiolipin (tetraoctadec-11-enoyl, n-C18:1) + Glycerol  (periplasm)
   Genes: k141_54_164 or k141_55_316
   MetaNetX MNXR96788

74. Cardiolipin hydrolase (periplasm, n-C18:1)
   Cardiolipin (tetraoctadec-11-enoyl, n-C18:1) + H2O → H+ + 1,2-dioctadec-11-enoyl-sn-glycerol 3-phosphate + Phosphatidylglycerol (dioctadec-11-enoyl, n-C18:1)  (periplasm)
   MetaNetX MNXR96780

75. Phosphatidate phosphatase (periplasmic, n-C18:1)
   H2O + 1,2-dioctadec-11-enoyl-sn-glycerol 3-phosphate → 1,2-Diacyl-sn-glycerol (dioctadec-11-enoyl, n-C18:1) + Phosphate  (periplasm)
   MetaNetX MNXR102356

76. Phospholipase A1 (phosphatidylglycerol, n-C18:1) (periplasm)
   H2O + Phosphatidylglycerol (dioctadec-11-enoyl, n-C18:1) → 2-Acyl-sn-glycero-3-phosphoglycerol (n-C18:1) + H+ + Octadecenoate (n-C18:1)  (periplasm)
   MetaNetX MNXR102987

77. Phosphatidylglycerol phosphate phosphatase (periplasm, n-C14:0)
   H2O + Phosphatidylglycerophosphate (ditetradecanoyl, n-C14:0) → Phosphatidylglycerol (ditetradecanoyl, n-C14:0) + Phosphate  (periplasm)
   MetaNetX MNXR102561

78. Phosphatidylglycerol phosphate phosphatase (periplasm, n-C14:1)
   H2O + Phosphatidylglycerophosphate (ditetradec-7-enoyl, n-C14:1) → Phosphatidylglycerol (ditetradec-7-enoyl, n-C14:1) + Phosphate  (periplasm)
   MetaNetX MNXR102562

79. Phosphatidylglycerol phosphate phosphatase (periplasm, n-C16:0), EC 3.1.3.27
   H2O + Phosphatidylglycerophosphate (dihexadecanoyl, n-C16:0) → Phosphatidylglycerol (dihexadecanoyl, n-C16:0) + Phosphate  (periplasm)
   MetaNetX MNXR102563

80. Phosphatidylglycerol phosphate phosphatase (periplasm, n-C16:1), EC 3.1.3.27
   H2O + Phosphatidylglycerophosphate (dihexadec-9-enoyl, n-C16:1) → Phosphatidylglycerol (dihexadec-9-enoyl, n-C16:1) + Phosphate  (periplasm)
   MetaNetX MNXR102565

81. Phosphatidylglycerol phosphate phosphatase (periplasm, n-C18:0), EC 3.1.3.27
   H2O + Phosphatidylglycerophosphate (dioctadecanoyl, n-C18:0) → Phosphatidylglycerol (dioctadecanoyl, n-C18:0) + Phosphate  (periplasm)
   MetaNetX MNXR102566

82. Phosphatidylglycerol phosphate phosphatase (periplasm, n-C18:1), EC 3.1.3.27
   H2O + Phosphatidylglycerophosphate (dioctadec-11-enoyl, n-C18:1) → Phosphatidylglycerol (dioctadec-11-enoyl, n-C18:1) + Phosphate  (periplasm)
   MetaNetX MNXR102567

83. Phospholipase A1 (phosphatidylethanolamine, n-C12:0) (periplasm)
   H2O + Phosphatidylethanolamine (didodecanoyl, n-C12:0) → 2-Acyl-sn-glycero-3-phosphoethanolamine (n-C12:0) + Dodecanoate (n-C12:0) + H+  (periplasm)
   MetaNetX MNXR102974

84. Phospholipase A1 (phosphatidylethanolamine, n-C14:0) (periplasm)
   H2O + Phosphatidylethanolamine (ditetradecanoyl, n-C14:0) → 2-Acyl-sn-glycero-3-phosphoethanolamine (n-C14:0) + H+ + Tetradecanoate (n-C14:0)  (periplasm)
   MetaNetX MNXR102975

85. Phospholipase A1 (phosphatidylethanolamine, n-C14:1) (periplasm)
   H2O + Phosphatidylethanolamine (ditetradec-7-enoyl, n-C14:1) → 2-Acyl-sn-glycero-3-phosphoethanolamine (n-C14:1) + H+ + Tetradecenoate (n-C14:1)  (periplasm)
   MetaNetX MNXR102976

86. Phospholipase A1 (phosphatidylethanolamine, n-C16:0) (periplasm), EC 3.1.1.32
   H2O + Phosphatidylethanolamine (dihexadecanoyl, n-C16:0) → 2-Acyl-sn-glycero-3-phosphoethanolamine (n-C16:0) + H+ + Hexadecanoate (n-C16:0)  (periplasm)
   MetaNetX MNXR102977

87. Phospholipase A1 (phosphatidylethanolamine, n-C16:1) (periplasm)
   H2O + Phosphatidylethanolamine (dihexadec-9enoyl, n-C16:1) → 2-Acyl-sn-glycero-3-phosphoethanolamine (n-C16:1) + H+ + Hexadecenoate (n-C16:1)  (periplasm)
   MetaNetX MNXR102978

88. Phospholipase A1 (phosphatidylethanolamine, n-C18:0) (periplasm), EC 3.1.1.32
   H2O + Phosphatidylethanolamine (dioctadecanoyl, n-C18:0) → 2-Acyl-sn-glycero-3-phosphoethanolamine (n-C18:0) + H+ + Octadecanoate (n-C18:0)  (periplasm)
   MetaNetX MNXR102979

89. Phospholipase A1 (phosphatidylethanolamine, n-C18:1) (periplasm)
   H2O + Phosphatidylethanolamine (dioctadec-11-enoyl, n-C18:1) → 2-Acyl-sn-glycero-3-phosphoethanolamine (n-C18:1) + H+ + Octadecenoate (n-C18:1)  (periplasm)
   MetaNetX MNXR102980

90. Glycerol-3-phosphate acyltransferase (C12:0), EC 2.3.1.15
   Dodecanoyl-ACP (n-C12:0ACP) + Glycerol 3-phosphate → 1-dodecanoyl-sn-glycerol 3-phosphate + Acyl carrier protein  (cytosol)
   Genes: k141_25_21 or k141_55_417
   MetaNetX MNXR99854

91. Glycerol-3-phosphate acyltransferase (C14:1), EC 2.3.1.15
   Glycerol 3-phosphate + Cis-tetradec-7-enoyl-[acyl-carrier protein] (n-C14:1) → 1-tetradec-7-enoyl-sn-glycerol 3-phosphate + Acyl carrier protein  (cytosol)
   Genes: k141_25_21
   MetaNetX MNXR99856

92. Glycerol-3-phosphate acyltransferase (C16:1), EC 2.3.1.15
   Glycerol 3-phosphate + Cis-hexadec-9-enoyl-[acyl-carrier protein] (n-C16:1) → 1-hexadec-9-enoyl-sn-glycerol 3-phosphate + Acyl carrier protein  (cytosol)
   Genes: k141_25_21 or k141_29_27 or k141_55_417
   MetaNetX MNXR99859

93. Glycerol 3 phosphate dehydrogenase  NAD, EC 1.1.1.8, 1.1.1.94
   Dihydroxyacetone phosphate + H+ + NADH ⇌ Glycerol 3-phosphate + NAD+  (cytosol)
   Genes: k141_4_6
   Rhea 11092, 11093; KEGG R00842; MetaNetX MNXR99876

94. Glycerol 3 phosphate dehydrogenase  menaquinone 7
   Glycerol 3-phosphate + Menaquinone 7 → Dihydroxyacetone phosphate + Menaquinol 7  (cytosol)
   Genes: k141_38_10
   MetaNetX MNXR99879

Subsystem: Glycerophospholipid metabolism